One subsystem of Path2Models BMID000000141586, a genome-scale metabolic model of Acetobacter pasteurianus IFO 3283-07: 1 reaction and 1 gene.
The model assigns no subsystems; reactions are grouped by the KEGG pathway of their KEGG reaction, so a group may be only a fragment of its pathway. Arrows are two-way because the pipeline did not curate directions.

1. 3-hydroxy-5-methylhex-4-enoyl-CoA hydro-lyase, EC 4.2.1.-, 4.2.1.17
   H2O + (2E)-5-methylhexa-2,4-dienoyl-CoA <=> 3-hydroxy-5-methylhex-4-enoyl-CoA  (intracellular)
   Genes: APA07_22590

Subsystem: Geraniol degradation